Cardiolipin Biosynthesis CL(16:0/20:3(11Z,14Z,17Z)/20:4(5Z,8Z,11Z,14Z)/18:0) (SMP0207312)

Organism: Homo sapiens
Category: Metabolite Pathway / Metabolic

Description
Cardiolipin (CL) is an important component of the inner mitochondrial membrane where it constitutes about 20% of the total lipid composition. It is essential for the optimal function of numerous enzymes that are involved in mitochondrial energy metabolism (Wikipedia). Cardiolipin biosynthesis occurs mainly in the mitochondria, but there also exists an alternative synthesis route for CDP-diacylglycerol that takes place in the endoplasmic reticulum. This second route may supplement this pathway. All membrane-localized enzymes are coloured dark green in the image. First, dihydroxyacetone phosphate (or glycerone phosphate) from glycolysis is used by the cytosolic enzyme glycerol-3-phosphate dehydrogenase [NAD(+)] to synthesize sn-glycerol 3-phosphate. Second, the mitochondrial outer membrane enzyme glycerol-3-phosphate acyltransferase esterifies an acyl-group to the sn-1 position of sn-glycerol 3-phosphate to form 1-acyl-sn-glycerol 3-phosphate (lysophosphatidic acid or LPA). Third, the enzyme 1-acyl-sn-glycerol-3-phosphate acyltransferase converts LPA into phosphatidic acid (PA or 1,2-diacyl-sn-glycerol 3-phosphate) by esterifying an acyl-group to the sn-2 position of the glycerol backbone. PA is then transferred to the inner mitochondrial membrane to continue cardiolipin synthesis. Fourth, magnesium-dependent phosphatidate cytidylyltransferase catalyzes the conversion of PA into CDP-diacylglycerol. Fifth, CDP-diacylglycerol--glycerol-3-phosphate 3-phosphatidyltransferase synthesizes phosphatidylglycerophosphate (PGP). Sixth, phosphatidylglycerophosphatase and protein-tyrosine phosphatase dephosphorylates PGP to form phosphatidylglycerol (PG). Last, cardiolipin synthase catalyzes the synthesis of cardiolipin by transferring a phosphatidyl group from a second CDP-diacylglycerol to PG. It requires a divalent metal cation cofactor.

Reactions among these elements
1. Dihydroxyacetone phosphate + NADH => Glycerol 3-phosphate + NAD; enzyme: Glycerol-3-phosphate dehydrogenase [NAD(+)], cytoplasmic (GPD1)

Proteins
Glycerol-3-phosphate dehydrogenase [NAD(+)], cytoplasmic (GPD1, P21695); 1-Acyl-sn-glycerol-3-phosphate acyltransferase epsilon (AGPAT5, Q9NUQ2); Phosphatidate cytidylyltransferase 2 (CDS2, O95674); CDP-diacylglycerol--glycerol-3-phosphate 3-phosphatidyltransferase, mitochondrial (PGS1, Q32NB8); Phosphatidylglycerophosphatase and protein-tyrosine phosphatase 1 (PTPMT1, Q8WUK0); Cardiolipin synthase (CRLS1, Q9UJA2); Glycerol-3-phosphate acyltransferase

Genes in the diagram
GPAM

Metabolites
CDP-DG(20:4(5Z,8Z,11Z,14Z)/18:0); Coenzyme A; Cytidine monophosphate; Cytidine triphosphate; Dihydroxyacetone phosphate; Eicosatrienoyl-CoA; Glycerol 3-phosphate; Hydrogen Ion; LysoPA(16:0/0:0); NAD; NADH; PG(16:0/16:0); Phosphate; Pyrophosphate; Water

References
PMID 16678169, PMID 21173190, PMID 22409430, PMID 16460752, PMID 24549054, PMID 7772607, PMID 14702039, PMID 17974005